One subsystem of curated_model_2017_09_19_11:19:20 (gulermalaria/iPfal17_curation), a genome-scale metabolic model of an organism or community that the file does not name: 6 reactions and 4 genes.
The model file names no subsystems; reactions are grouped by the subsystem or pathway that their identifiers have in BiGG, VMH, KEGG or MetaCyc, so a group may be only a fragment of its pathway.

- H2O + 1D-myo-Inositol 1,3,4,5-tetrakisphosphate → 1D-myo-Inositol 1,3,4-trisphosphate + Phosphate in the cytoplasm. inositol-polyphosphate 5-phosphatase, encoded by PF07_0024 or PF13_0285.
- H2O + 1D-myo-Inositol 1,3,4-trisphosphate → 1D-myo-Inositol 3,4-bisphosphate + Phosphate in the cytoplasm. inositol-1,4-bisphosphate 1-phosphatase (EC 3.1.3.57), no gene assigned.
- H2O + 1D myo Inositol 1 4 5 trisphosphate → 1D-myo-Inositol 1,4-bisphosphate + Phosphate in the cytoplasm. inositol-polyphosphate 5-phosphatase, encoded by PF07_0024 or PF13_0285.
- H2O + 1D-myo-Inositol 1,4-bisphosphate → 1D-myo-Inositol 4-phosphate + Phosphate in the cytoplasm. inositol-1,4-bisphosphate 1-phosphatase (EC 3.1.3.57), no gene assigned.
- D Glucose 6 phosphate → 1D myo Inositol 1 phosphate in the cytoplasm. inositol-3-phosphate synthase (EC 5.5.1.4), encoded by PFE0585c.
- H2O + phosphatidylinositol → diacylglycerol + H + 1D myo Inositol 1 phosphate in the cytoplasm. phospholipase C, encoded by PF10_0132.

Subsystem: Inositol phosphate metabolism